One subsystem of AGORA2 Lactobacillus paracasei subsp tolerans Lpl14, a genome-scale metabolic model of Lactobacillus paracasei subsp tolerans Lpl14, version 2.01: 15 reactions and 18 genes.
Reactions are grouped by the subsystem they have in other AGORA2 strains.

- 5-amino-1-(5-phospho-D-ribosyl)imidazole-4-carboxylate + proton -> 5-amino-1-(5-phospho-D-ribosyl)imidazole + Carbon dioxide in the cytoplasm. 5aizc decarboxylase (EC 4.1.1.21), encoded by ((LPL14_RS09750 or LPL14_RS05685) and LPL14_RS09755) or LPL14_RS05685 or LPL14_RS09750 or LPL14_RS09755.
- 5-Hydroxyisourate + Water <-> 5-Hydroxy-2-oxo-4-ureido-2,5-dihydro-1H-imidazole-5-carboxylate + proton in the cytoplasm. 5-Hydroxyisourate amidohydrolase, encoded by WP_016369441.1 or LPL14_RS06160 or WP_016370034.1.
- 5-Hydroxy-2-oxo-4-ureido-2,5-dihydro-1H-imidazole-5-carboxylate + proton -> Allantoin + Carbon dioxide in the cytoplasm. 2-oxo-4-hydroxy-4-carboxy-5-ureidoimidazoline decarboxylase (EC 4.1.1.97), encoded by WP_003581415.1.
- Adenosine + Water + proton -> Inosine + Ammonium in the cytoplasm. Adenosine Deaminase (EC 3.5.4.4), encoded by LPL14_RS11045 or WP_016372823.1.
- Inosine + hydrogenphosphate <-> Hypoxanthine + alpha-D-Ribose 1-phosphate in the cytoplasm. Purine-Nucleoside Phosphorylase (Inosine) (EC 2.4.2.1, 2.4.2.15), encoded by LPL14_RS05845 or WP_003589656.1.
- Deoxyinosine + hydrogenphosphate <-> 2-Deoxy-D-ribose 1-phosphate + Hypoxanthine in the cytoplasm. Purine-Nucleoside Phosphorylase (Deoxyinosine) (EC 2.4.2.1, 2.4.2.4), encoded by LPL14_RS05845 or WP_003589656.1.
- 2-deoxyadenosine + hydrogenphosphate <-> 2-Deoxy-D-ribose 1-phosphate + Adenine in the cytoplasm. Purine-Nucleoside Phosphorylase (Deoxyadenosine) (EC 2.4.2.1), encoded by LPL14_RS05845 or WP_003589656.1.
- Deoxyguanosine + hydrogenphosphate <-> 2-Deoxy-D-ribose 1-phosphate + Guanine in the cytoplasm. Purine-Nucleoside Phosphorylase (Deoxyguanosine) (EC 2.4.2.1, 2.4.2.4), encoded by LPL14_RS05845 or WP_003589656.1.
- Guanine + Water + proton -> Ammonium + Xanthine in the cytoplasm. Guanine Deaminase (EC 3.5.4.3), encoded by LPL14_RS11045 or WP_016372823.1.
- Water + Xanthine <-> 5-Ureido-4-imidazole carboxylate + proton in the cytoplasm. Xanthine hydrolysis, encoded by LPL14_RS06675 or WP_003585484.1.
- 5-Phospho-alpha-D-ribose 1-diphosphate + Xanthine -> Diphosphate + Xanthosine 5-phosphate in the cytoplasm. xanthine phosphoribosyltransferase (EC 2.4.2.22, 2.4.2.8), encoded by LPL14_RS13140 or WP_003566514.1 or LPL14_RS05695.
- Guanosine + hydrogenphosphate <-> Guanine + alpha-D-Ribose 1-phosphate in the cytoplasm. Purine-Nucleoside Phosphorylase (Guanosine) (EC 2.4.2.1, 2.4.2.15), encoded by LPL14_RS05845 or WP_003589656.1.
- Nebularine + hydrogenphosphate <-> Purine + alpha-D-Ribose 1-phosphate in the cytoplasm. Purine nucleoside:orthophosphate ribosyltransferase, encoded by WP_003589656.1.
- hydrogenphosphate + Urate-3-ribonucleoside <-> alpha-D-Ribose 1-phosphate + Urate in the cytoplasm. Urate-3-ribonucleoside:orthophosphate D-ribosyltransferase, encoded by WP_016372824.1 or LPL14_RS11040.
- N-Formimidoylglycine <-> 4-Imidazolone + Water + proton in the cytoplasm. N-Formiminoglycine hydroxylase, encoded by WP_003585484.1 or LPL14_RS06675.

Genes: LPL14_RS09750, LPL14_RS05685, LPL14_RS09755, WP_016369441.1, LPL14_RS06160, WP_016370034.1, LPL14_RS11045, WP_016372823.1, WP_003581415.1, WP_003585484.1, LPL14_RS06675, WP_003589656.1, LPL14_RS05845, WP_016372824.1, LPL14_RS11040, LPL14_RS13140, WP_003566514.1, LPL14_RS05695

Subsystem: Purine catabolism